Organism: Bos taurus
Category: Metabolite Pathway / Metabolic
Propagated by homology from SMP0033259

## Summary
A triglyceride (TG, triacylglycerol, TAG, or triacylglyceride) is an ester derived from glycerol and three fatty acids. Triglycerides are the main constituents of body fat in humans and other animals, as well as vegetable fat. They are also present in the blood to enable the bidirectional transference of adipose fat and blood glucose from the liver, and are a major component of human skin oils. (Wikipedia) De novo biosynthesis of triglycerides is also known as the phosphatidic acid pathway, and it is mainly associated with the liver and adipose tissue. All membrane-localized enzymes are coloured dark green in the image. First, dihydroxyacetone phosphate (or glycerone phosphate) from glycolysis is used by the cytosolic enzyme glycerol-3-phosphate dehydrogenase [NAD(+)] to synthesize sn-glycerol 3-phosphate. Second, the mitochondrial outer membrane enzyme glycerol-3-phosphate acyltransferase esterifies an acyl-group to the sn-1 position of sn-glycerol 3-phosphate to form 1-acyl-sn-glycerol 3-phosphate (lysophosphatidic acid or LPA). The next three steps are localized to the endoplasmic reticulum membrane. The enzyme 1-acyl-sn-glycerol-3-phosphate acyltransferase converts LPA into phosphatidic acid (1,2-diacyl-sn-glycerol 3-phosphate) by esterifying an acyl-group to the sn-2 position of the glycerol backbone. Next, magnesium-dependent phosphatidate phosphatase catalyzes the conversion of phosphatidic acid into diacylglycerol. Last, the enzyme diacylglycerol O-acyltransferase synthesizes triacylglycerol from diacylglycerol and a fatty acyl-CoA.

## Reactions among these elements
1. Dihydroxyacetone phosphate + NADH => Glycerol 3-phosphate + NAD; enzyme: Glycerol-3-phosphate dehydrogenase [NAD(+)], cytoplasmic (GPD1)
2. Linoleoyl-CoA + Glycerol 3-phosphate => Coenzyme A + LysoPA(18:2(9Z,12Z)/0:0); enzyme: Glycerol-3-phosphate acyltransferase (GNPAT), glycerol-3-phosphate acyltransferase
3. LysoPA(18:2(9Z,12Z)/0:0) + Meadoyl-CoA => Coenzyme A + PA(18:2(9Z,12Z)/20:3(5Z,8Z,11Z)); enzyme: 1-Acyl-sn-glycerol-3-phosphate acyltransferase (AGPAT1)
4. PA(18:2(9Z,12Z)/20:3(5Z,8Z,11Z)) + Water => DG(18:2(9Z,12Z)/20:3(5Z,8Z,11Z)/0:0) + Phosphate; enzyme: Phosphatidate phosphatase
5. DG(18:2(9Z,12Z)/20:3(5Z,8Z,11Z)/0:0) + Eicosadienoyl-CoA => TG(18:2(9Z,12Z)/20:3(5Z,8Z,11Z)/20:2(11Z,14Z)) + Coenzyme A; enzyme: Diacylglycerol O-acyltransferase

## Proteins
Glycerol-3-phosphate dehydrogenase [NAD(+)], cytoplasmic (GPD1, Q5EA88)

## Metabolites
Coenzyme A; DG(18:2(9Z,12Z)/20:3(5Z,8Z,11Z)/0:0); Dihydroxyacetone phosphate; Eicosadienoyl-CoA; Glycerol 3-phosphate; Hydrogen Ion; Linoleoyl-CoA; LysoPA(18:2(9Z,12Z)/0:0); Meadoyl-CoA; NAD; NADH; PA(18:2(9Z,12Z)/20:3(5Z,8Z,11Z)); Phosphate; TG(18:2(9Z,12Z)/20:3(5Z,8Z,11Z)/20:2(11Z,14Z)); Water

## References
PMID 16305752, PMID 16276094, PMID 11860120, PMID 19393038, PMID 11827942, PMID 12077321

Pathway: De Novo Triacylglycerol Biosynthesis TG(18:2(9Z,12Z)/20:3(5Z,8Z,11Z)/20:2(11Z,14Z)) (SMP0159537, PW161206)